TRUNC_050 (petemeng/metagenomics-best-practices): guanosine deoxyribonucleotides de novo biosynthesis II
Organism: an organism or community that the file does not name
17 reactions and 1 gene.

1. ATP:2'-deoxy-5-hydroxymethylcytidine-5'-diphosphate phosphotransferase, EC 2.7.4.6
   ATP + 2'-Deoxy-5-hydroxymethylcytidine-5'-diphosphate <=> ADP + 2'-Deoxy-5-hydroxymethylcytidine-5'-triphosphate  (cytosol)
   Genes: TRUNC_050__k141_26498_10

2. ATP:UDP phosphotransferase, EC 2.7.4.6
   ATP + UDP <=> ADP + UTP  (cytosol)
   Genes: TRUNC_050__k141_26498_10

3. ATP:GDP phosphotransferase, EC 2.7.4.6
   ATP + GDP <=> ADP + GTP  (cytosol)
   Genes: TRUNC_050__k141_26498_10

4. ATP:nucleoside-diphosphate phosphotransferase, EC 2.7.4.6
   ATP + NDP <=> ADP + NTP  (cytosol)
   Genes: TRUNC_050__k141_26498_10

5. ATP:CDP phosphotransferase, EC 2.7.4.6
   ATP + CDP <=> ADP + CTP  (cytosol)
   Genes: TRUNC_050__k141_26498_10

6. ATP:IDP phosphotransferase, EC 2.7.4.6
   ATP + IDP <=> ADP + ITP  (cytosol)
   Genes: TRUNC_050__k141_26498_10

7. ATP:dTDP phosphotransferase, EC 2.7.4.6
   ATP + dTDP <=> ADP + TTP  (cytosol)
   Genes: TRUNC_050__k141_26498_10

8. ATP:dIDP phosphotransferase, EC 2.7.4.6
   ATP + dIDP <=> ADP + dITP  (cytosol)
   Genes: TRUNC_050__k141_26498_10

9. ATP:dADP phosphotransferase, EC 2.7.4.6
   ATP + dADP <=> ADP + dATP  (cytosol)
   Genes: TRUNC_050__k141_26498_10

10. ATP:dGDP phosphotransferase, EC 2.7.4.6
   ATP + dGDP <=> ADP + dGTP  (cytosol)
   Genes: TRUNC_050__k141_26498_10

11. ATP:dCDP phosphotransferase, EC 2.7.4.6
   ATP + dCDP <=> ADP + dCTP  (cytosol)
   Genes: TRUNC_050__k141_26498_10

12. ATP:dUDP phosphotransferase, EC 2.7.4.6
   ATP + dUDP <=> ADP + dUTP  (cytosol)
   Genes: TRUNC_050__k141_26498_10

13. 2'-Deoxyadenosine 5'-diphosphate:oxidized-thioredoxin 2'-oxidoreductase, EC 1.17.4.1
   ADP + trdrd => H2O + dADP + trdox  (cytosol)

14. 2'-Deoxyribonucleoside diphosphate:oxidized-thioredoxin 2'-oxidoreductase, EC 1.17.4.1
   H2O + trdox + 2'-Deoxyribonucleoside diphosphate <=> trdrd + Ribonucleoside diphosphate  (cytosol)

15. 2'-Deoxyguanosine 5'-diphosphate:oxidized-thioredoxin 2'-oxidoreductase, EC 1.17.4.1
   GDP + trdrd => H2O + dGDP + trdox  (cytosol)

16. 2'-Deoxyuridine 5'-diphosphate:oxidized-thioredoxin 2'-oxidoreductase, EC 1.17.4.1
   UDP + trdrd => H2O + dUDP + trdox  (cytosol)

17. 2'-Deoxycytidine diphosphate:oxidized-thioredoxin 2'-oxidoreductase, EC 1.17.4.1
   CDP + trdrd => H2O + dCDP + trdox  (cytosol)